One subsystem of SRR9275479.asm1 (Gibbons-Lab/2021_microbiome_course_data), a genome-scale metabolic model of an organism or community that the file does not name: 8 reactions and 15 genes.
The model file names no subsystems; reactions are grouped by the subsystem or pathway that their identifiers have in BiGG, VMH, KEGG or MetaCyc, so a group may be only a fragment of its pathway.

- N-Acetyl-D-glucosamine 1-phosphate + H+ + UTP <=> Diphosphate + UDP-N-acetyl-D-galactosamine in the cytosol. UDP N acetylglucosamine diphosphorylase (EC 2.7.7.23), encoded by k141_32_121.
- ATP + L-Glutamate + Ammonium => ADP + L-Glutamine + H+ + Phosphate in the cytosol. Glutamine synthetase (EC 6.3.1.2), encoded by k141_31_169 or k141_32_185.
- L-Glutamine + H2O => L-Glutamate + Ammonium in the cytosol. Glutaminase (EC 1.4.1.13, 1.4.7.1, 3.5.1.2, 3.5.1.38, 4.3.3.6, 6.3.4.2, 6.3.5.2, 6.3.5.4, 6.3.5.5), encoded by k141_15_129 or k141_15_62 or k141_28_91 or k141_28_92 or k141_31_114 or (k141_14_10 and k141_14_9).
- L-Glutamate + H+ => 4-Aminobutanoate + CO2 in the cytosol. Glutamate Decarboxylase (EC 4.1.1.15), encoded by k141_23_43.
- L-Glutamate + H2O + NAD+ <=> 2-Oxoglutarate + H+ + NADH + Ammonium in the cytosol. Glutamate dehydrogenase  NAD (EC 1.4.1.2, 1.4.1.3, 1.4.1.4), encoded by k141_35_27.
- L-Glutamate + H2O + NADP+ <=> 2-Oxoglutarate + H+ + NADPH + Ammonium in the cytosol. Glutamate dehydrogenase (NADP) (EC 1.4.1.13, 1.4.1.3, 1.4.1.4), encoded by k141_35_27 or (k141_15_63 and k141_35_65).
- 2-Oxoglutarate + L-Glutamine + H+ + NADH => 2 L-Glutamate + NAD+ in the cytosol. Glutamate synthase  NADH2 (EC 1.4.1.14), encoded by k141_15_62 or k141_15_63 or k141_32_71 or (k141_15_62 and k141_15_63).
- 2-Oxoglutarate + L-Glutamine + H+ + NADPH => 2 L-Glutamate + NADP+ in the cytosol. Glutamate synthase (NADPH) (EC 1.4.1.13), encoded by k141_15_62 or k141_15_63 or k141_32_71 or (k141_15_62 and k141_15_63) or (k141_15_63 and k141_35_65).

Genes: k141_31_169, k141_32_185, k141_23_43, k141_35_27, k141_15_63, k141_35_65, k141_15_129, k141_15_62, k141_28_91, k141_28_92, k141_31_114, k141_14_10, k141_14_9, k141_32_71, k141_32_121

Subsystem: Glutamate metabolism